Galactose metabolism in an organism or community that the file does not name
Subsystem of gapfilled_cpd00010_c0 (C-CoMP-STC/GEM-mit1002), a genome-scale metabolic model of an organism or community that the file does not name. It holds 15 reactions and 6 genes.
The model file names no subsystems; reactions are grouped by the subsystem or pathway that their identifiers have in BiGG, VMH, KEGG or MetaCyc, so a group may be only a fragment of its pathway.

1. ATP:D-tagatose-6-phosphate 1-phosphotransferase, EC 2.7.1.11, 2.7.1.144, 2.7.1.56
   ATP + D-Tagatose 6-phosphate → ADP + H+ + D-Tagatose 1,6-biphosphate  (cytosol)
   Genes: 1912

2. UDPglucose 4-epimerase, EC 5.1.3.2
   UDP-glucose ⇌ UDP-galactose  (cytosol)
   Genes: 946

3. UDPglucose:alpha-D-galactose-1-phosphate uridylyltransferase, EC 2.7.7.12
   UDP-glucose + D-Galactose 1-phosphate ⇌ UDP-galactose + Glucose-1-phosphate  (cytosol)
   Genes: 181

4. N-Acetyl-D-galactosamine 6-phosphate amidohydrolase, EC 3.5.1.25
   H2O + N-Acetyl-D-galactosamine 6-phosphate ⇌ Acetate + D-Galactosamine 6-phosphate  (cytosol)
   Genes: 887

5. a-galactosidase (stachyose), EC 3.2.1.22
   H2O + Stachyose → Galactose + Melitose  (cytosol)
   Genes: 187

6. melibiose galactohydrolase, EC 3.2.1.22
   H2O + Melibiose ⇌ D-Glucose + Galactose  (cytosol)
   Genes: 187

7. ATP:D-galactose 1-phosphotransferase, EC 2.7.1.6
   ATP + Galactose → ADP + H+ + D-Galactose 1-phosphate  (cytosol)
   Genes: 182

8. UTP:alpha-D-galactose-1-phosphate uridylyltransferase, EC 2.7.7.10
   UTP + D-Galactose 1-phosphate → PPi + UDP-galactose  (cytosol)
   Genes: 181

9. ATP:D-galactose 1-phosphotransferase, EC 2.7.1.6
   ATP + alpha-D-Galactose ⇌ ADP + H+ + D-Galactose 1-phosphate  (cytosol)

10. galactitol:NAD+ 1-oxidoreductase, EC 1.1.1.21
   NADH + H+ + Galactose ⇌ NAD + Dulcose  (cytosol)

11. D-Galactose:NAD+ 1-oxidoreductase, EC 1.1.1.48
   NAD + Galactose ⇌ NADH + H+ + D-Galactono-1,4-lactone  (cytosol)

12. Raffinose galactohydrolase, EC 3.2.1.22
   H2O + Melitose → Sucrose + Galactose  (cytosol)
   Genes: 187

13. rxn03838, EC 3.2.1.22
   H2O + Manninotriose → Galactose + Melibiose  (cytosol)
   Genes: 187

14. Lactose 6-phosphate 6-phosphogalactohydrolase, EC 3.2.1.85
   H2O + Lactose-6-phosphate ⇌ beta-D-Glucose + 6-Phospho-D-galactose  (cytosol)

15. ATP:2-dehydro-3-deoxy-galactonokinase, EC 2.7.1.178, 2.7.1.58
   ATP + 2-Dehydro-3-deoxy-D-galactonate ⇌ ADP + H+ + 2-Dehydro-3-deoxy-D-galactonate 6-phosphate  (cytosol)

Genes: 1912, 946, 187, 181, 887, 182